One subsystem of iJN1463_irrev (pnnl/ChatGEM), a genome-scale metabolic model of Pseudomonas putida KT2440: 5 reactions and 7 genes.
The model file names no subsystems; reactions are grouped by the subsystem or pathway that their identifiers have in BiGG, VMH, KEGG or MetaCyc, so a group may be only a fragment of its pathway.

1. Phenylpyruvate decarboxylase, EC 4.1.1.-, 4.1.1.43
   H+ + Phenylpyruvate -> CO2 + Phenylacetaldehyde  (cytosol)

2. Cytochrome c reductase  pqq dependent
   2 Ferricytochrome c [cytosol] + Reduced pyrroloquinoline-quinone [periplasm] -> 2 Ferrocytochrome c [cytosol] + Pyrroloquinoline-quinone [periplasm]
   Genes: PP_2675

3. Glycol dehydrogenase  forward rxn  ethanol   acetaldehyde
   Glycol + Pyrroloquinoline-quinone -> Glycolaldehyde + Reduced pyrroloquinoline-quinone  (periplasm)
   Genes: qedH-I [PP_2674] or qedH-II [PP_2679]

4. Phenethylamine pqq  oxidoreductase  deaminating
   H2O + Phenethylamine + Pyrroloquinoline-quinone -> Ammonium + Phenylacetaldehyde + Reduced pyrroloquinoline-quinone  (periplasm)
   Genes: PP_3462 and peaB [PP_3461] and peaC [PP_3460] and peaD [PP_3459]

5. PhenylethylalcoholPQQ oxidoreductase
   Phenylethyl alcohol + Pyrroloquinoline-quinone -> Phenylacetaldehyde + Reduced pyrroloquinoline-quinone  (periplasm)
   Genes: qedH-I [PP_2674] or qedH-II [PP_2679]

Genes: PP_2675, qedH-I, qedH-II, PP_3462, peaB, peaC, peaD

Subsystem: Aromatic Compounds Degradation, Phenylacetyl CoA Catabolom